A KEGG organism pathway
Organism: Burkholderia mallei BMQ (Prokaryotes > Bacteria > Betaproteobacteria > Burkholderia) (part 1 of 9)
The steps and any description are KEGG's general ones. This genome's genes are matched to them by orthology.

[Reaction sequence 1]
(1) Acetyl-[acyl-carrier protein] + Malonyl-[acyl-carrier protein] <=> Acetoacetyl-[acp]. Acetyl-[acyl-carrier protein] + Malonyl-[acyl-carrier protein] <=> Acetoacetyl-[acp] + CO2 + Acyl-carrier protein (R04355, EC 2.3.1.179). Catalysed by 3-oxoacyl-[acyl-carrier-protein] synthase II: fabF (DM76_1897), DM76_3259.
(2) Acetoacetyl-[acp] <=> (3R)-3-Hydroxybutanoyl-[acyl-carrier protein]. (3R)-3-Hydroxybutanoyl-[acyl-carrier protein] + NADP+ <=> Acetoacetyl-[acp] + NADPH + H+ (R04533, EC 1.1.1.100). Catalysed by 3-oxoacyl-[acyl-carrier protein] reductase: fabG (DM76_1895), DM76_2154, DM76_2541, DM76_3514, DM76_4856.
(3) (3R)-3-Hydroxybutanoyl-[acyl-carrier protein] <=> But-2-enoyl-[acyl-carrier protein]. (3R)-3-Hydroxybutanoyl-[acyl-carrier protein] <=> But-2-enoyl-[acyl-carrier protein] + H2O (R04428, EC 4.2.1.59). Catalysed by 3-hydroxyacyl-[acyl-carrier-protein] dehydratase: fabZ (DM76_174).
(4) But-2-enoyl-[acyl-carrier protein] <=> Butyryl-[acp]. Butyryl-[acp] + NAD+ <=> But-2-enoyl-[acyl-carrier protein] + NADH + H+ (R04429, EC 1.3.1.9). Catalysed by enoyl-[acyl-carrier protein] reductase I: fabI (DM76_234), DM76_3382; enoyl-[acyl-carrier protein] reductase / trans-2-enoyl-CoA reductase (NAD+): DM76_2075. Alternatively: Butyryl-[acp] + NADP+ <=> But-2-enoyl-[acyl-carrier protein] + NADPH + H+ (R04430, EC 1.3.1.10). Catalysed by enoyl-[acyl-carrier protein] reductase I: fabI, DM76_3382.
(5) Butyryl-[acp] + Malonyl-[acyl-carrier protein] <=> 3-Oxohexanoyl-[acp]. Butyryl-[acp] + Malonyl-[acyl-carrier protein] <=> 3-Oxohexanoyl-[acp] + CO2 + Acyl-carrier protein (R04952, EC 2.3.1.179). Catalysed by 3-oxoacyl-[acyl-carrier-protein] synthase II: fabF, DM76_3259.
(6) 3-Oxohexanoyl-[acp] <=> (3R)-3-Hydroxyhexanoyl-[acyl-carrier protein]. (3R)-3-Hydroxyhexanoyl-[acyl-carrier protein] + NADP+ <=> 3-Oxohexanoyl-[acp] + NADPH + H+ (R04953, EC 1.1.1.100). Catalysed by 3-oxoacyl-[acyl-carrier protein] reductase: fabG, DM76_2154, DM76_2541, DM76_3514, DM76_4856.
(7) (3R)-3-Hydroxyhexanoyl-[acyl-carrier protein] <=> trans-Hex-2-enoyl-[acp]. (3R)-3-Hydroxyhexanoyl-[acyl-carrier protein] <=> trans-Hex-2-enoyl-[acp] + H2O (R04954, EC 4.2.1.59). Catalysed by 3-hydroxyacyl-[acyl-carrier-protein] dehydratase: fabZ.
(8) trans-Hex-2-enoyl-[acp] <=> Hexanoyl-[acp]. Hexanoyl-[acp] + NAD+ <=> trans-Hex-2-enoyl-[acp] + NADH + H+ (R04955, EC 1.3.1.9). Catalysed by enoyl-[acyl-carrier protein] reductase I: fabI, DM76_3382; enoyl-[acyl-carrier protein] reductase / trans-2-enoyl-CoA reductase (NAD+): DM76_2075. Alternatively: Hexanoyl-[acp] + NADP+ <=> trans-Hex-2-enoyl-[acp] + NADPH + H+ (R04956, EC 1.3.1.10). Catalysed by enoyl-[acyl-carrier protein] reductase I: fabI, DM76_3382.
(9) Hexanoyl-[acp] + Malonyl-[acyl-carrier protein] <=> 3-Oxooctanoyl-[acp]. Hexanoyl-[acp] + Malonyl-[acyl-carrier protein] <=> 3-Oxooctanoyl-[acp] + CO2 + Acyl-carrier protein (R04957, EC 2.3.1.179). Catalysed by 3-oxoacyl-[acyl-carrier-protein] synthase II: fabF, DM76_3259.
(10) 3-Oxooctanoyl-[acp] <=> (3R)-3-Hydroxyoctanoyl-[acyl-carrier protein]. (3R)-3-Hydroxyoctanoyl-[acyl-carrier protein] + NADP+ <=> 3-Oxooctanoyl-[acp] + NADPH + H+ (R04536, EC 1.1.1.100). Catalysed by 3-oxoacyl-[acyl-carrier protein] reductase: fabG, DM76_2154, DM76_2541, DM76_3514, DM76_4856.
(11) (3R)-3-Hydroxyoctanoyl-[acyl-carrier protein] <=> trans-Oct-2-enoyl-[acp]. (3R)-3-Hydroxyoctanoyl-[acyl-carrier protein] <=> trans-Oct-2-enoyl-[acp] + H2O (R04537, EC 4.2.1.59). Catalysed by 3-hydroxyacyl-[acyl-carrier-protein] dehydratase: fabZ.
(12) trans-Oct-2-enoyl-[acp] <=> Octanoyl-[acp]. Octanoyl-[acp] + NAD+ <=> trans-Oct-2-enoyl-[acp] + NADH + H+ (R04958, EC 1.3.1.9). Catalysed by enoyl-[acyl-carrier protein] reductase I: fabI, DM76_3382; enoyl-[acyl-carrier protein] reductase / trans-2-enoyl-CoA reductase (NAD+): DM76_2075. Alternatively: Octanoyl-[acp] + NADP+ <=> trans-Oct-2-enoyl-[acp] + NADPH + H+ (R04959, EC 1.3.1.10). Catalysed by enoyl-[acyl-carrier protein] reductase I: fabI, DM76_3382.
(13) Octanoyl-[acp] + Malonyl-[acyl-carrier protein] <=> 3-Oxodecanoyl-[acp]. Octanoyl-[acp] + Malonyl-[acyl-carrier protein] <=> 3-Oxodecanoyl-[acp] + CO2 + Acyl-carrier protein (R04960, EC 2.3.1.179). Catalysed by 3-oxoacyl-[acyl-carrier-protein] synthase II: fabF, DM76_3259.
(14) 3-Oxodecanoyl-[acp] <=> (3R)-3-Hydroxydecanoyl-[acyl-carrier protein]. (3R)-3-Hydroxydecanoyl-[acyl-carrier protein] + NADP+ <=> 3-Oxodecanoyl-[acp] + NADPH (R04534, EC 1.1.1.100). Catalysed by 3-oxoacyl-[acyl-carrier protein] reductase: fabG, DM76_2154, DM76_2541, DM76_3514, DM76_4856.
(15) (3R)-3-Hydroxydecanoyl-[acyl-carrier protein] <=> trans-Dec-2-enoyl-[acp]. (3R)-3-Hydroxydecanoyl-[acyl-carrier protein] <=> trans-Dec-2-enoyl-[acp] + H2O (R04535, EC 4.2.1.59). Catalysed by 3-hydroxyacyl-[acyl-carrier-protein] dehydratase: fabZ.
(16) trans-Dec-2-enoyl-[acp] <=> Decanoyl-[acp]. Decanoyl-[acp] + NAD+ <=> trans-Dec-2-enoyl-[acp] + NADH + H+ (R04961, EC 1.3.1.9). Catalysed by enoyl-[acyl-carrier protein] reductase I: fabI, DM76_3382; enoyl-[acyl-carrier protein] reductase / trans-2-enoyl-CoA reductase (NAD+): DM76_2075. Alternatively: Decanoyl-[acp] + NADP+ <=> trans-Dec-2-enoyl-[acp] + NADPH + H+ (R04962, EC 1.3.1.10). Catalysed by enoyl-[acyl-carrier protein] reductase I: fabI, DM76_3382.
(17) Decanoyl-[acp] + Malonyl-[acyl-carrier protein] <=> 3-Oxododecanoyl-[acp]. Decanoyl-[acp] + Malonyl-[acyl-carrier protein] <=> 3-Oxododecanoyl-[acp] + CO2 + Acyl-carrier protein (R04963, EC 2.3.1.179). Catalysed by 3-oxoacyl-[acyl-carrier-protein] synthase II: fabF, DM76_3259.
(18) 3-Oxododecanoyl-[acp] <=> (3R)-3-Hydroxydodecanoyl-[acyl-carrier protein]. (3R)-3-Hydroxydodecanoyl-[acyl-carrier protein] + NADP+ <=> 3-Oxododecanoyl-[acp] + NADPH + H+ (R04964, EC 1.1.1.100). Catalysed by 3-oxoacyl-[acyl-carrier protein] reductase: fabG, DM76_2154, DM76_2541, DM76_3514, DM76_4856.
(19) (3R)-3-Hydroxydodecanoyl-[acyl-carrier protein] <=> trans-Dodec-2-enoyl-[acp]. (3R)-3-Hydroxydodecanoyl-[acyl-carrier protein] <=> trans-Dodec-2-enoyl-[acp] + H2O (R04965, EC 4.2.1.59). Catalysed by 3-hydroxyacyl-[acyl-carrier-protein] dehydratase: fabZ.
(20) trans-Dodec-2-enoyl-[acp] <=> Dodecanoyl-[acyl-carrier protein]. Dodecanoyl-[acyl-carrier protein] + NAD+ <=> trans-Dodec-2-enoyl-[acp] + NADH + H+ (R04724, EC 1.3.1.9). Catalysed by enoyl-[acyl-carrier protein] reductase I: fabI, DM76_3382; enoyl-[acyl-carrier protein] reductase / trans-2-enoyl-CoA reductase (NAD+): DM76_2075. Alternatively: Dodecanoyl-[acyl-carrier protein] + NADP+ <=> trans-Dodec-2-enoyl-[acp] + NADPH + H+ (R04725, EC 1.3.1.10). Catalysed by enoyl-[acyl-carrier protein] reductase I: fabI, DM76_3382.
(21) Dodecanoyl-[acyl-carrier protein] + Malonyl-[acyl-carrier protein] <=> 3-Oxotetradecanoyl-[acp]. Dodecanoyl-[acyl-carrier protein] + Malonyl-[acyl-carrier protein] <=> 3-Oxotetradecanoyl-[acp] + CO2 + Acyl-carrier protein (R04726, EC 2.3.1.179). Catalysed by 3-oxoacyl-[acyl-carrier-protein] synthase II: fabF, DM76_3259.
(22) 3-Oxotetradecanoyl-[acp] <=> (3R)-3-Hydroxytetradecanoyl-[acyl-carrier protein]. (3R)-3-Hydroxytetradecanoyl-[acyl-carrier protein] + NADP+ <=> 3-Oxotetradecanoyl-[acp] + NADPH + H+ (R04566, EC 1.1.1.100). Catalysed by 3-oxoacyl-[acyl-carrier protein] reductase: fabG, DM76_2154, DM76_2541, DM76_3514, DM76_4856.
(23) (3R)-3-Hydroxytetradecanoyl-[acyl-carrier protein] <=> trans-Tetradec-2-enoyl-[acp]. (3R)-3-Hydroxytetradecanoyl-[acyl-carrier protein] <=> trans-Tetradec-2-enoyl-[acp] + H2O (R04568, EC 4.2.1.59). Catalysed by 3-hydroxyacyl-[acyl-carrier-protein] dehydratase: fabZ.
(24) trans-Tetradec-2-enoyl-[acp] <=> Tetradecanoyl-[acp]. Tetradecanoyl-[acp] + NAD+ <=> trans-Tetradec-2-enoyl-[acp] + NADH + H+ (R04966, EC 1.3.1.9). Catalysed by enoyl-[acyl-carrier protein] reductase I: fabI, DM76_3382; enoyl-[acyl-carrier protein] reductase / trans-2-enoyl-CoA reductase (NAD+): DM76_2075. Alternatively: Tetradecanoyl-[acp] + NADP+ <=> trans-Tetradec-2-enoyl-[acp] + NADPH + H+ (R04967, EC 1.3.1.10). Catalysed by enoyl-[acyl-carrier protein] reductase I: fabI, DM76_3382.
(25) Tetradecanoyl-[acp] + Malonyl-[acyl-carrier protein] <=> 3-Oxohexadecanoyl-[acp]. Tetradecanoyl-[acp] + Malonyl-[acyl-carrier protein] <=> 3-Oxohexadecanoyl-[acp] + CO2 + Acyl-carrier protein (R04968, EC 2.3.1.179). Catalysed by 3-oxoacyl-[acyl-carrier-protein] synthase II: fabF, DM76_3259.
(26) 3-Oxohexadecanoyl-[acp] <=> (3R)-3-Hydroxypalmitoyl-[acyl-carrier protein]. (3R)-3-Hydroxypalmitoyl-[acyl-carrier protein] + NADP+ <=> 3-Oxohexadecanoyl-[acp] + NADPH + H+ (R04543, EC 1.1.1.100). Catalysed by 3-oxoacyl-[acyl-carrier protein] reductase: fabG, DM76_2154, DM76_2541, DM76_3514, DM76_4856.
(27) (3R)-3-Hydroxypalmitoyl-[acyl-carrier protein] <=> trans-Hexadec-2-enoyl-[acp]. (3R)-3-Hydroxypalmitoyl-[acyl-carrier protein] <=> trans-Hexadec-2-enoyl-[acp] + H2O (R04544, EC 4.2.1.59). Catalysed by 3-hydroxyacyl-[acyl-carrier-protein] dehydratase: fabZ.
(28) trans-Hexadec-2-enoyl-[acp] <=> Hexadecanoyl-[acp]. Hexadecanoyl-[acp] + NAD+ <=> trans-Hexadec-2-enoyl-[acp] + NADH + H+ (R04969, EC 1.3.1.9). Catalysed by enoyl-[acyl-carrier protein] reductase I: fabI, DM76_3382; enoyl-[acyl-carrier protein] reductase / trans-2-enoyl-CoA reductase (NAD+): DM76_2075. Alternatively: Hexadecanoyl-[acp] + NADP+ <=> trans-Hexadec-2-enoyl-[acp] + NADPH + H+ (R04970, EC 1.3.1.10). Catalysed by enoyl-[acyl-carrier protein] reductase I: fabI, DM76_3382.

[Reaction sequence 2]
(1) Palmitoyl-CoA <=> trans-Hexadec-2-enoyl-CoA. Palmitoyl-CoA + FAD <=> trans-Hexadec-2-enoyl-CoA + FADH2 (R01279, EC 1.3.8.7, 1.3.8.8). Catalysed by acyl-CoA dehydrogenase: DM76_1016, DM76_2615, DM76_412, DM76_4178; long-chain-acyl-CoA dehydrogenase: DM76_1152.
(2) trans-Hexadec-2-enoyl-CoA <=> (S)-3-Hydroxyhexadecanoyl-CoA. (S)-3-Hydroxyhexadecanoyl-CoA <=> trans-Hexadec-2-enoyl-CoA + H2O (R04738, EC 4.2.1.17). Catalysed by enoyl-CoA hydratase: DM76_4822; 3-hydroxyacyl-CoA dehydrogenase / enoyl-CoA hydratase / 3-hydroxybutyryl-CoA epimerase: DM76_1150.
(3) (S)-3-Hydroxyhexadecanoyl-CoA <=> 3-Oxopalmitoyl-CoA. (S)-3-Hydroxyhexadecanoyl-CoA + NAD+ <=> 3-Oxopalmitoyl-CoA + NADH + H+ (R04737, EC 1.1.1.35). Catalysed by 3-hydroxyacyl-CoA dehydrogenase / enoyl-CoA hydratase / 3-hydroxybutyryl-CoA epimerase: DM76_1150; 3-hydroxyacyl-CoA dehydrogenase: DM76_1580, DM76_54, DM76_774.
(4) 3-Oxopalmitoyl-CoA <=> Tetradecanoyl-CoA + Acetyl-CoA. Tetradecanoyl-CoA + Acetyl-CoA <=> CoA + 3-Oxopalmitoyl-CoA (R03991, EC 2.3.1.16). Catalysed by acetyl-CoA acyltransferase: DM76_1581.
(5) Tetradecanoyl-CoA <=> trans-Tetradec-2-enoyl-CoA. Tetradecanoyl-CoA + FAD <=> trans-Tetradec-2-enoyl-CoA + FADH2 (R03990, EC 1.3.8.7, 1.3.8.8). Catalysed by acyl-CoA dehydrogenase: DM76_1016, DM76_2615, DM76_412, DM76_4178; long-chain-acyl-CoA dehydrogenase: DM76_1152.
(6) trans-Tetradec-2-enoyl-CoA <=> (S)-3-Hydroxytetradecanoyl-CoA. (S)-3-Hydroxytetradecanoyl-CoA <=> trans-Tetradec-2-enoyl-CoA + H2O (R04740, EC 4.2.1.17). Catalysed by enoyl-CoA hydratase: DM76_4822; 3-hydroxyacyl-CoA dehydrogenase / enoyl-CoA hydratase / 3-hydroxybutyryl-CoA epimerase: DM76_1150.
(7) (S)-3-Hydroxytetradecanoyl-CoA <=> 3-Oxotetradecanoyl-CoA. (S)-3-Hydroxytetradecanoyl-CoA + NAD+ <=> 3-Oxotetradecanoyl-CoA + NADH (R04739, EC 1.1.1.35). Catalysed by 3-hydroxyacyl-CoA dehydrogenase / enoyl-CoA hydratase / 3-hydroxybutyryl-CoA epimerase: DM76_1150; 3-hydroxyacyl-CoA dehydrogenase: DM76_1580, DM76_54, DM76_774.
(8) 3-Oxotetradecanoyl-CoA <=> Lauroyl-CoA + Acetyl-CoA. Lauroyl-CoA + Acetyl-CoA <=> CoA + 3-Oxotetradecanoyl-CoA (R03858, EC 2.3.1.16). Catalysed by acetyl-CoA acyltransferase: DM76_1581.
(9) Lauroyl-CoA <=> 2-trans-Dodecenoyl-CoA. Lauroyl-CoA + FAD <=> 2-trans-Dodecenoyl-CoA + FADH2 (R03857, EC 1.3.8.7, 1.3.8.8). Catalysed by acyl-CoA dehydrogenase: DM76_1016, DM76_2615, DM76_412, DM76_4178; long-chain-acyl-CoA dehydrogenase: DM76_1152.
(10) 2-trans-Dodecenoyl-CoA <=> (S)-3-Hydroxydodecanoyl-CoA. (S)-3-Hydroxydodecanoyl-CoA <=> 2-trans-Dodecenoyl-CoA + H2O (R04170, EC 4.2.1.17). Catalysed by enoyl-CoA hydratase: DM76_4822; 3-hydroxyacyl-CoA dehydrogenase / enoyl-CoA hydratase / 3-hydroxybutyryl-CoA epimerase: DM76_1150.
(11) (S)-3-Hydroxydodecanoyl-CoA <=> 3-Oxododecanoyl-CoA. (S)-3-Hydroxydodecanoyl-CoA + NAD+ <=> 3-Oxododecanoyl-CoA + NADH + H+ (R04741, EC 1.1.1.35). Catalysed by 3-hydroxyacyl-CoA dehydrogenase / enoyl-CoA hydratase / 3-hydroxybutyryl-CoA epimerase: DM76_1150; 3-hydroxyacyl-CoA dehydrogenase: DM76_1580, DM76_54, DM76_774.
(12) 3-Oxododecanoyl-CoA <=> Decanoyl-CoA + Acetyl-CoA. Decanoyl-CoA + Acetyl-CoA <=> CoA + 3-Oxododecanoyl-CoA (R04742, EC 2.3.1.16). Catalysed by acetyl-CoA acyltransferase: DM76_1581.
(13) Decanoyl-CoA <=> trans-Dec-2-enoyl-CoA. Decanoyl-CoA + FAD <=> trans-Dec-2-enoyl-CoA + FADH2 (R04754, EC 1.3.8.7, 1.3.8.8). Catalysed by acyl-CoA dehydrogenase: DM76_1016, DM76_2615, DM76_412, DM76_4178; long-chain-acyl-CoA dehydrogenase: DM76_1152.
(14) trans-Dec-2-enoyl-CoA <=> (S)-Hydroxydecanoyl-CoA. (S)-Hydroxydecanoyl-CoA <=> trans-Dec-2-enoyl-CoA + H2O (R04744, EC 4.2.1.17). Catalysed by enoyl-CoA hydratase: DM76_4822; 3-hydroxyacyl-CoA dehydrogenase / enoyl-CoA hydratase / 3-hydroxybutyryl-CoA epimerase: DM76_1150.
(15) (S)-Hydroxydecanoyl-CoA <=> 3-Oxodecanoyl-CoA. (S)-Hydroxydecanoyl-CoA + NAD+ <=> 3-Oxodecanoyl-CoA + NADH + H+ (R04743, EC 1.1.1.35). Catalysed by 3-hydroxyacyl-CoA dehydrogenase: DM76_1580, DM76_54, DM76_774.
(16) 3-Oxodecanoyl-CoA <=> Octanoyl-CoA + Acetyl-CoA. Octanoyl-CoA + Acetyl-CoA <=> CoA + 3-Oxodecanoyl-CoA (R03778, EC 2.3.1.16). Catalysed by acetyl-CoA acyltransferase: DM76_1581.
(17) Octanoyl-CoA <=> trans-Oct-2-enoyl-CoA. Octanoyl-CoA + FAD <=> trans-Oct-2-enoyl-CoA + FADH2 (R03777, EC 1.3.8.7, 1.3.8.8). Catalysed by acyl-CoA dehydrogenase: DM76_1016, DM76_2615, DM76_412, DM76_4178; long-chain-acyl-CoA dehydrogenase: DM76_1152.
(18) trans-Oct-2-enoyl-CoA <=> (S)-3-Hydroxyoctanoyl-CoA. (S)-3-Hydroxyoctanoyl-CoA <=> trans-Oct-2-enoyl-CoA + H2O (R04746, EC 4.2.1.17). Catalysed by enoyl-CoA hydratase: DM76_4822; 3-hydroxyacyl-CoA dehydrogenase / enoyl-CoA hydratase / 3-hydroxybutyryl-CoA epimerase: DM76_1150.
(19) (S)-3-Hydroxyoctanoyl-CoA <=> 3-Oxooctanoyl-CoA. (S)-3-Hydroxyoctanoyl-CoA + NAD+ <=> 3-Oxooctanoyl-CoA + NADH + H+ (R04745, EC 1.1.1.35). Catalysed by 3-hydroxyacyl-CoA dehydrogenase / enoyl-CoA hydratase / 3-hydroxybutyryl-CoA epimerase: DM76_1150; 3-hydroxyacyl-CoA dehydrogenase: DM76_1580, DM76_54, DM76_774.
(20) 3-Oxooctanoyl-CoA <=> Hexanoyl-CoA + Acetyl-CoA. Hexanoyl-CoA + Acetyl-CoA <=> CoA + 3-Oxooctanoyl-CoA (R04747, EC 2.3.1.16). Catalysed by acetyl-CoA acyltransferase: DM76_1581.
(21) Hexanoyl-CoA <=> trans-Hex-2-enoyl-CoA. Hexanoyl-CoA + FAD <=> trans-Hex-2-enoyl-CoA + FADH2 (R04751, EC 1.3.8.7, 1.3.8.8). Catalysed by acyl-CoA dehydrogenase: DM76_1016, DM76_2615, DM76_412, DM76_4178; long-chain-acyl-CoA dehydrogenase: DM76_1152.
(22) trans-Hex-2-enoyl-CoA <=> (S)-Hydroxyhexanoyl-CoA. (S)-Hydroxyhexanoyl-CoA <=> trans-Hex-2-enoyl-CoA + H2O (R04749, EC 4.2.1.17). Catalysed by enoyl-CoA hydratase: DM76_4822; 3-hydroxyacyl-CoA dehydrogenase / enoyl-CoA hydratase / 3-hydroxybutyryl-CoA epimerase: DM76_1150.
(23) (S)-Hydroxyhexanoyl-CoA <=> 3-Oxohexanoyl-CoA. (S)-Hydroxyhexanoyl-CoA + NAD+ <=> 3-Oxohexanoyl-CoA + NADH + H+ (R04748, EC 1.1.1.35). Catalysed by 3-hydroxyacyl-CoA dehydrogenase / enoyl-CoA hydratase / 3-hydroxybutyryl-CoA epimerase: DM76_1150; 3-hydroxyacyl-CoA dehydrogenase: DM76_1580, DM76_54, DM76_774.
(24) 3-Oxohexanoyl-CoA <=> Butanoyl-CoA + Acetyl-CoA. Acetyl-CoA + Butanoyl-CoA <=> CoA + 3-Oxohexanoyl-CoA (R01177, EC 2.3.1.16, 2.3.1.9). Catalysed by acetyl-CoA C-acetyltransferase: DM76_1151, DM76_3148, DM76_3153, DM76_52, DM76_585; acetyl-CoA acyltransferase: DM76_1581.
(25) Butanoyl-CoA <=> Crotonoyl-CoA. Butanoyl-CoA + FAD <=> FADH2 + Crotonoyl-CoA (R01175, EC 1.3.8.7). Catalysed by acyl-CoA dehydrogenase: DM76_1016, DM76_2615, DM76_412, DM76_4178.
(26) Crotonoyl-CoA <=> (S)-3-Hydroxybutanoyl-CoA. (S)-3-Hydroxybutanoyl-CoA <=> Crotonoyl-CoA + H2O (R03026, EC 4.2.1.17). Catalysed by enoyl-CoA hydratase: DM76_4822; 3-hydroxyacyl-CoA dehydrogenase / enoyl-CoA hydratase / 3-hydroxybutyryl-CoA epimerase: DM76_1150.
(27) (S)-3-Hydroxybutanoyl-CoA <=> Acetoacetyl-CoA. (S)-3-Hydroxybutanoyl-CoA + NAD+ <=> Acetoacetyl-CoA + NADH + H+ (R01975, EC 1.1.1.35). Catalysed by 3-hydroxyacyl-CoA dehydrogenase / enoyl-CoA hydratase / 3-hydroxybutyryl-CoA epimerase: DM76_1150; 3-hydroxyacyl-CoA dehydrogenase: DM76_1580, DM76_54, DM76_774.
(28) Acetoacetyl-CoA <=> Acetyl-CoA. 2 Acetyl-CoA <=> CoA + Acetoacetyl-CoA (R00238, EC 2.3.1.16, 2.3.1.9). Catalysed by acetyl-CoA C-acetyltransferase: DM76_1151, DM76_3148, DM76_3153, DM76_52, DM76_585; acetyl-CoA acyltransferase: DM76_1581.

[Reaction sequence 3 (genes listed for only part of it)]
(1) GTP <=> Formamidopyrimidine nucleoside triphosphate. GTP + H2O <=> Formamidopyrimidine nucleoside triphosphate (R00428, EC 3.5.4.16). Catalysed by GTP cyclohydrolase IA: DM76_3523, DM76_3667, folE (DM76_4351); GTP cyclohydrolase IB: folE2 (DM76_4104).
(2) Formamidopyrimidine nucleoside triphosphate <=> 2,5-Diaminopyrimidine nucleoside triphosphate. Formamidopyrimidine nucleoside triphosphate + H2O <=> 2,5-Diaminopyrimidine nucleoside triphosphate + Formate (R05046, EC 3.5.4.16). Catalysed by GTP cyclohydrolase IA: DM76_3523, DM76_3667, folE; GTP cyclohydrolase IB: folE2.
(3) 2,5-Diaminopyrimidine nucleoside triphosphate <=> 2,5-Diamino-6-(5'-triphosphoryl-3',4'-trihydroxy-2'-oxopentyl)-amino-4-oxopyrimidine (R05048, EC 3.5.4.16). Catalysed by GTP cyclohydrolase IA: DM76_3523, DM76_3667, folE; GTP cyclohydrolase IB: folE2.
(4) 2,5-Diamino-6-(5'-triphosphoryl-3',4'-trihydroxy-2'-oxopentyl)-amino-4-oxopyrimidine <=> 7,8-Dihydroneopterin 3'-triphosphate. 7,8-Dihydroneopterin 3'-triphosphate + H2O <=> 2,5-Diamino-6-(5'-triphosphoryl-3',4'-trihydroxy-2'-oxopentyl)-amino-4-oxopyrimidine (R04639, EC 3.5.4.16). Catalysed by GTP cyclohydrolase IA: DM76_3523, DM76_3667, folE; GTP cyclohydrolase IB: folE2.
(5) 7,8-Dihydroneopterin 3'-triphosphate <=> Dihydroneopterin phosphate. 7,8-Dihydroneopterin 3'-triphosphate + H2O <=> Dihydroneopterin phosphate + Diphosphate (R04638, EC 3.6.1.67). Catalysed by dihydroneopterin triphosphate diphosphatase: DM76_1576.
(6) Dihydroneopterin phosphate <=> 7,8-Dihydroneopterin. Reaction R04621. No gene is listed for this step.
  Alternative to steps 5-6: 7,8-Dihydroneopterin 3'-triphosphate <=> 7,8-Dihydroneopterin. 7,8-Dihydroneopterin 3'-triphosphate + 3 H2O <=> 7,8-Dihydroneopterin + 3 Orthophosphate (R04620, EC 3.1.3.1). Catalysed by alkaline phosphatase: DM76_574, DM76_575.
(7) 7,8-Dihydroneopterin <=> 6-(Hydroxymethyl)-7,8-dihydropterin. 7,8-Dihydroneopterin <=> Glycolaldehyde + 6-(Hydroxymethyl)-7,8-dihydropterin (R03504, EC 4.1.2.25). Catalysed by 7,8-dihydroneopterin aldolase/epimerase/oxygenase: DM76_3406, DM76_558.
(8) 6-(Hydroxymethyl)-7,8-dihydropterin <=> 6-Hydroxymethyl-7,8-dihydropterin diphosphate. ATP + 6-(Hydroxymethyl)-7,8-dihydropterin <=> AMP + 6-Hydroxymethyl-7,8-dihydropterin diphosphate (R03503, EC 2.7.6.3). Catalysed by 2-amino-4-hydroxy-6-hydroxymethyldihydropteridine diphosphokinase: folK (DM76_1440).
(9) From the product of step 7: 6-(Hydroxymethyl)-7,8-dihydropterin <=> Dihydropteroate. 6-(Hydroxymethyl)-7,8-dihydropterin + 4-Aminobenzoate <=> Dihydropteroate + H2O (R03066, EC 2.5.1.15). Catalysed by dihydropteroate synthase: folP (DM76_2733).
(10) From the product of step 8: 6-Hydroxymethyl-7,8-dihydropterin diphosphate <=> Dihydropteroate. 6-Hydroxymethyl-7,8-dihydropterin diphosphate + 4-Aminobenzoate <=> Diphosphate + Dihydropteroate (R03067, EC 2.5.1.15). Catalysed by dihydropteroate synthase: folP.
(11) Dihydropteroate <=> Dihydrofolate. ATP + Dihydropteroate + L-Glutamate <=> ADP + Orthophosphate + Dihydrofolate (R02237, EC 6.3.2.12, 6.3.2.17). Catalysed by dihydrofolate synthase / folylpolyglutamate synthase: folC (DM76_3992).
(12) Dihydrofolate <=> Tetrahydrofolate. Tetrahydrofolate + NAD+ <=> Dihydrofolate + NADH + H+ (R00936, EC 1.5.1.3). Catalysed by dihydrofolate reductase: DM76_1850. Alternatively: Tetrahydrofolate + NADP+ <=> Dihydrofolate + NADPH + H+ (R00939, EC 1.5.1.3). Catalysed by dihydrofolate reductase: DM76_1850.

[Reaction sequence 4]
(1) Acetyl-CoA + Oxaloacetate <=> Citrate. Citrate + CoA <=> Acetyl-CoA + H2O + Oxaloacetate (R00351, EC 2.3.3.1, 2.3.3.5). Catalysed by citrate synthase: DM76_1486, gltA (DM76_4017); 2-methylcitrate synthase: DM76_4611.
(2) Citrate <=> Isocitrate. Citrate <=> cis-Aconitate + H2O (R01325, EC 4.2.1.3). Catalysed by aconitate hydratase: acnA (DM76_4028). Then: Isocitrate <=> cis-Aconitate + H2O (R01900, EC 4.2.1.3). Catalysed by aconitate hydratase: acnA. Alternatively: Citrate <=> Isocitrate (R01324, EC 4.2.1.3). Catalysed by aconitate hydratase: acnA.
(3) Isocitrate <=> 2-Oxoglutarate. Isocitrate + NADP+ <=> Oxalosuccinate + NADPH + H+ (R01899, EC 1.1.1.42). Catalysed by isocitrate dehydrogenase: icd (DM76_1753). Then: Oxalosuccinate <=> 2-Oxoglutarate + CO2 (R00268, EC 1.1.1.42). Catalysed by isocitrate dehydrogenase: icd. Alternatively: Isocitrate + NADP+ <=> 2-Oxoglutarate + CO2 + NADPH + H+ (R00267, EC 1.1.1.42). Catalysed by isocitrate dehydrogenase: icd.
(4) 2-Oxoglutarate + Enzyme N6-(lipoyl)lysine => [Dihydrolipoyllysine-residue succinyltransferase] S-succinyldihydrolipoyllysine. 2-Oxoglutarate + Thiamin diphosphate <=> 3-Carboxy-1-hydroxypropyl-ThPP + CO2 (R00621, EC 1.2.4.2). Catalysed by 2-oxoglutarate dehydrogenase E1 component: sucA (DM76_3074). Then: 3-Carboxy-1-hydroxypropyl-ThPP + Enzyme N6-(lipoyl)lysine <=> [Dihydrolipoyllysine-residue succinyltransferase] S-succinyldihydrolipoyllysine + Thiamin diphosphate (R03316, EC 1.2.4.2). Catalysed by 2-oxoglutarate dehydrogenase E1 component: sucA. Alternatively: 2-Oxoglutarate + Enzyme N6-(lipoyl)lysine <=> [Dihydrolipoyllysine-residue succinyltransferase] S-succinyldihydrolipoyllysine + CO2 (R01700, EC 1.2.4.2). Catalysed by 2-oxoglutarate dehydrogenase E1 component: sucA.
(5) [Dihydrolipoyllysine-residue succinyltransferase] S-succinyldihydrolipoyllysine => Succinyl-CoA + Enzyme N6-(dihydrolipoyl)lysine. Succinyl-CoA + Enzyme N6-(dihydrolipoyl)lysine <=> CoA + [Dihydrolipoyllysine-residue succinyltransferase] S-succinyldihydrolipoyllysine (R02570, EC 2.3.1.61). Catalysed by 2-oxoglutarate dehydrogenase E2 component (dihydrolipoamide succinyltransferase): sucB (DM76_3075).
(6) Enzyme N6-(dihydrolipoyl)lysine <=> Enzyme N6-(lipoyl)lysine. Enzyme N6-(dihydrolipoyl)lysine + NAD+ <=> Enzyme N6-(lipoyl)lysine + NADH + H+ (R07618, EC 1.8.1.4). Catalysed by dihydrolipoyl dehydrogenase: lpdA (DM76_2214), lpdA (DM76_3076), lpdA (DM76_4486).
(7) Succinyl-CoA <=> Succinate. ATP + Succinate + CoA <=> ADP + Orthophosphate + Succinyl-CoA (R00405, EC 6.2.1.5). Catalysed by succinyl-CoA synthetase alpha subunit: sucD (DM76_1646); succinyl-CoA synthetase beta subunit: sucC (DM76_1647). Alternatively: Succinyl-CoA + Acetate <=> Acetyl-CoA + Succinate (R10343, EC 2.8.3.18). Catalysed by succinyl-CoA:acetate CoA-transferase: DM76_4715.
(8) Succinate <=> Fumarate. Quinone + Succinate <=> Hydroquinone + Fumarate (R02164, EC 1.3.5.1). Catalysed by succinate dehydrogenase flavoprotein subunit: sdhA (DM76_4020); succinate dehydrogenase iron-sulfur subunit: DM76_4019, DM76_4495; succinate dehydrogenase cytochrome b subunit: sdhC (DM76_4022); succinate dehydrogenase membrane anchor subunit: sdhD (DM76_4021).
(9) Fumarate <=> (S)-Malate. (S)-Malate <=> Fumarate + H2O (R01082, EC 4.2.1.2). Catalysed by fumarate hydratase, class I: DM76_4681; fumarate hydratase, class II: fumC (DM76_1862).
(10) (S)-Malate <=> Oxaloacetate. (S)-Malate + NAD+ <=> Oxaloacetate + NADH + H+ (R00342, EC 1.1.1.37). Catalysed by malate dehydrogenase: mdh (DM76_4024).

[Reaction sequence 5]
(1) 5-Phospho-alpha-D-ribose 1-diphosphate + L-Glutamine <=> 5-Phosphoribosylamine. 5-Phosphoribosylamine + Diphosphate + L-Glutamate <=> L-Glutamine + 5-Phospho-alpha-D-ribose 1-diphosphate + H2O (R01072, EC 2.4.2.14). Catalysed by amidophosphoribosyltransferase: purF (DM76_3989).
(2) 5-Phosphoribosylamine <=> 5'-Phosphoribosylglycinamide. ATP + 5-Phosphoribosylamine + Glycine <=> ADP + Orthophosphate + 5'-Phosphoribosylglycinamide (R04144, EC 6.3.4.13). Catalysed by phosphoribosylamine---glycine ligase: purD (DM76_2538).
(3) 5'-Phosphoribosylglycinamide <=> 5'-Phosphoribosyl-N-formylglycinamide. 10-Formyltetrahydrofolate + 5'-Phosphoribosylglycinamide <=> Tetrahydrofolate + 5'-Phosphoribosyl-N-formylglycinamide (R04325, EC 2.1.2.2). Catalysed by phosphoribosylglycinamide formyltransferase 1: purN (DM76_346). Alternatively: Formate + ATP + 5'-Phosphoribosylglycinamide <=> ADP + Orthophosphate + 5'-Phosphoribosyl-N-formylglycinamide (R06974, EC 6.3.1.21). Catalysed by phosphoribosylglycinamide formyltransferase 2: purT (DM76_2505).
(4) 5'-Phosphoribosyl-N-formylglycinamide <=> 2-(Formamido)-N1-(5'-phosphoribosyl)acetamidine. ATP + 5'-Phosphoribosyl-N-formylglycinamide + L-Glutamine + H2O <=> ADP + Orthophosphate + 2-(Formamido)-N1-(5'-phosphoribosyl)acetamidine + L-Glutamate (R04463, EC 6.3.5.3). Catalysed by phosphoribosylformylglycinamidine synthase: purL (DM76_62).
(5) 2-(Formamido)-N1-(5'-phosphoribosyl)acetamidine <=> Aminoimidazole ribotide. ATP + 2-(Formamido)-N1-(5'-phosphoribosyl)acetamidine <=> ADP + Orthophosphate + Aminoimidazole ribotide (R04208, EC 6.3.3.1). Catalysed by phosphoribosylformylglycinamidine cyclo-ligase: purM (DM76_1444).
(6) Aminoimidazole ribotide <=> 5-Carboxyamino-1-(5-phospho-D-ribosyl)imidazole. ATP + Aminoimidazole ribotide + HCO3- <=> ADP + Orthophosphate + 5-Carboxyamino-1-(5-phospho-D-ribosyl)imidazole (R07404, EC 6.3.4.18). Catalysed by 5-(carboxyamino)imidazole ribonucleotide synthase: purK (DM76_1673).
(7) 5-Carboxyamino-1-(5-phospho-D-ribosyl)imidazole <=> 1-(5-Phospho-D-ribosyl)-5-amino-4-imidazolecarboxylate (R07405, EC 5.4.99.18). Catalysed by 5-(carboxyamino)imidazole ribonucleotide mutase: purE (DM76_1672).
(8) 1-(5-Phospho-D-ribosyl)-5-amino-4-imidazolecarboxylate <=> 1-(5'-Phosphoribosyl)-5-amino-4-(N-succinocarboxamide)-imidazole. ATP + 1-(5-Phospho-D-ribosyl)-5-amino-4-imidazolecarboxylate + L-Aspartate <=> ADP + Orthophosphate + 1-(5'-Phosphoribosyl)-5-amino-4-(N-succinocarboxamide)-imidazole (R04591, EC 6.3.2.6). Catalysed by phosphoribosylaminoimidazole-succinocarboxamide synthase: purC (DM76_1671).
(9) 1-(5'-Phosphoribosyl)-5-amino-4-(N-succinocarboxamide)-imidazole <=> 1-(5'-Phosphoribosyl)-5-amino-4-imidazolecarboxamide. 1-(5'-Phosphoribosyl)-5-amino-4-(N-succinocarboxamide)-imidazole <=> Fumarate + 1-(5'-Phosphoribosyl)-5-amino-4-imidazolecarboxamide (R04559, EC 4.3.2.2). Catalysed by adenylosuccinate lyase: purB (DM76_618).
(10) 1-(5'-Phosphoribosyl)-5-amino-4-imidazolecarboxamide <=> 1-(5'-Phosphoribosyl)-5-formamido-4-imidazolecarboxamide. 10-Formyltetrahydrofolate + 1-(5'-Phosphoribosyl)-5-amino-4-imidazolecarboxamide <=> Tetrahydrofolate + 1-(5'-Phosphoribosyl)-5-formamido-4-imidazolecarboxamide (R04560, EC 2.1.2.3). Catalysed by phosphoribosylaminoimidazolecarboxamide formyltransferase / IMP cyclohydrolase: purH (DM76_1405).
(11) 1-(5'-Phosphoribosyl)-5-formamido-4-imidazolecarboxamide <=> IMP. IMP + H2O <=> 1-(5'-Phosphoribosyl)-5-formamido-4-imidazolecarboxamide (R01127, EC 3.5.4.10). Catalysed by phosphoribosylaminoimidazolecarboxamide formyltransferase / IMP cyclohydrolase: purH.

[Reaction sequence 6]
(1) Pyruvate <=> (S)-2-Acetolactate. (S)-2-Acetolactate + CO2 <=> 2 Pyruvate (R00226, EC 2.2.1.6). Catalysed by acetolactate synthase I/II/III large subunit: DM76_1097, ilvB (DM76_2574), DM76_4202, DM76_4892; acetolactate synthase I/III small subunit: ilvN (DM76_2575).
(2) (S)-2-Acetolactate <=> 3-Hydroxy-3-methyl-2-oxobutanoic acid (R05071, EC 1.1.1.86). Catalysed by ketol-acid reductoisomerase: ilvC (DM76_2576).
(3) 3-Hydroxy-3-methyl-2-oxobutanoic acid => (R)-2,3-Dihydroxy-3-methylbutanoate. (R)-2,3-Dihydroxy-3-methylbutanoate + NADP+ <=> 3-Hydroxy-3-methyl-2-oxobutanoic acid + NADPH + H+ (R04440, EC 1.1.1.86). Catalysed by ketol-acid reductoisomerase: ilvC.
  Alternative to steps 2-3: (S)-2-Acetolactate => (R)-2,3-Dihydroxy-3-methylbutanoate. (R)-2,3-Dihydroxy-3-methylbutanoate + NADP+ <=> (S)-2-Acetolactate + NADPH + H+ (R04439, EC 1.1.1.86). Catalysed by ketol-acid reductoisomerase: ilvC.
(4) (R)-2,3-Dihydroxy-3-methylbutanoate <=> 3-Methyl-2-oxobutanoic acid. (R)-2,3-Dihydroxy-3-methylbutanoate <=> 3-Methyl-2-oxobutanoic acid + H2O (R04441, EC 4.2.1.9). Catalysed by dihydroxy-acid dehydratase: ilvD (DM76_2014).
(5) 3-Methyl-2-oxobutanoic acid <=> L-Valine. L-Valine + 2-Oxoglutarate <=> 3-Methyl-2-oxobutanoic acid + L-Glutamate (R01214, EC 2.6.1.42). Catalysed by branched-chain amino acid aminotransferase: ilvE (DM76_1665).
(6) New starting compound: 2-Oxobutanoate <=> (S)-2-Aceto-2-hydroxybutanoate. Pyruvate + 2-Oxobutanoate <=> (S)-2-Aceto-2-hydroxybutanoate + CO2 (R08648, EC 2.2.1.6). Catalysed by acetolactate synthase I/II/III large subunit: DM76_1097, ilvB, DM76_4202, DM76_4892; acetolactate synthase I/III small subunit: ilvN.
(7) (S)-2-Aceto-2-hydroxybutanoate <=> (R)-3-Hydroxy-3-methyl-2-oxopentanoate (R05069, EC 1.1.1.86). Catalysed by ketol-acid reductoisomerase: ilvC.
(8) (R)-3-Hydroxy-3-methyl-2-oxopentanoate => (R)-2,3-Dihydroxy-3-methylpentanoate. (R)-2,3-Dihydroxy-3-methylpentanoate + NADP+ <=> (R)-3-Hydroxy-3-methyl-2-oxopentanoate + NADPH + H+ (R05068, EC 1.1.1.86). Catalysed by ketol-acid reductoisomerase: ilvC.
(9) (R)-2,3-Dihydroxy-3-methylpentanoate <=> (S)-3-Methyl-2-oxopentanoic acid. (R)-2,3-Dihydroxy-3-methylpentanoate <=> (S)-3-Methyl-2-oxopentanoic acid + H2O (R05070, EC 4.2.1.9). Catalysed by dihydroxy-acid dehydratase: ilvD.
(10) (S)-3-Methyl-2-oxopentanoic acid <=> L-Isoleucine. L-Isoleucine + 2-Oxoglutarate <=> (S)-3-Methyl-2-oxopentanoic acid + L-Glutamate (R02199, EC 2.6.1.42). Catalysed by branched-chain amino acid aminotransferase: ilvE.

[Reaction sequence 7]
(1) L-Glutamate <=> L-Glutamyl-tRNA(Glu). tRNA(Glu) + L-Glutamate + ATP <=> L-Glutamyl-tRNA(Glu) + Diphosphate + AMP (R05578, EC 6.1.1.17). Catalysed by glutamyl-tRNA synthetase: gltX (DM76_227).
(2) L-Glutamyl-tRNA(Glu) <=> (S)-4-Amino-5-oxopentanoate. L-Glutamyl-tRNA(Glu) + NADPH + H+ <=> (S)-4-Amino-5-oxopentanoate + tRNA(Glu) + NADP+ (R04109, EC 1.2.1.70). Catalysed by glutamyl-tRNA reductase: hemA (DM76_4785).

This pathway is Metabolic pathways - Burkholderia mallei BMQ.
KEGG pathway bmaq01100
Class: Pathway map
